# Metabolic pathways - Plesiomonas shigelloides (part 8 of 8)
KEGG pathway pshi01100
Organism: Plesiomonas shigelloides (Prokaryotes > Bacteria > Enterobacteria > Plesiomonas)
The steps and any description are KEGG's general ones. This genome's genes are matched to them by orthology.
Only part of this genome's gene assignments is listed here.

[Further reactions]
- Glutathione disulfide <=> Glutathione. 2 Glutathione + NADP+ <=> Glutathione disulfide + NADPH + H+ (R00115, EC 1.8.1.7). Catalysed by glutathione reductase (NADPH): gor (SAMEA2665130_2956).
- Glutathione disulfide <=> Glutathione. Hydrogen peroxide + 2 Glutathione <=> Glutathione disulfide + 2 H2O (R00274, EC 1.11.1.9). Catalysed by glutathione peroxidase: bsaA (SAMEA2665130_1180).
- Glutathione disulfide <=> Glutathione. 2 Glutathione + ROOH <=> Glutathione disulfide + H2O + ROH (R12578, EC 1.11.1.27). Catalysed by glutathione-dependent peroxiredoxin: SAMEA2665130_2832.
- L-Fucose <=> L-Fuculose (R03163, EC 5.3.1.25, 5.3.1.3). Catalysed by L-fucose/D-arabinose isomerase: fucI (SAMEA2665130_0773).
- L-Fuculose <=> L-Fuculose 1-phosphate. ATP + L-Fuculose <=> ADP + L-Fuculose 1-phosphate (R03241, EC 2.7.1.51). Catalysed by L-fuculokinase: fucK (SAMEA2665130_0774).
- L-Fuculose 1-phosphate <=> Glycerone phosphate. L-Fuculose 1-phosphate <=> Glycerone phosphate + (S)-Lactaldehyde (R02262, EC 4.1.2.17). Catalysed by L-fuculose-phosphate aldolase: fucA.
- Peptide <=> L-Proline. Peptide + H2O <=> L-Proline + Peptide (R00135, EC 3.4.11.5). Catalysed by proline iminopeptidase: pip (SAMEA2665130_2929).
- Pyridoxal <=> Pyridoxal phosphate. Pyridoxal phosphate + H2O <=> Pyridoxal + Orthophosphate (R00173, EC 3.1.3.74). Catalysed by sugar-phosphatase / pyridoxal phosphatase: cof.
- 4-Hydroxy-2-oxoglutarate <=> Glyoxylate. 4-Hydroxy-2-oxoglutarate <=> Pyruvate + Glyoxylate (R00470, EC 4.1.3.42). Catalysed by 2-dehydro-3-deoxyphosphogluconate aldolase / (4S)-4-hydroxy-2-oxoglutarate aldolase: eda.
- L-Asparagine <=> L-Aspartate. ATP + L-Aspartate + Ammonia <=> AMP + Diphosphate + L-Asparagine (R00483, EC 6.3.1.1). Catalysed by aspartate--ammonia ligase: asnA (SAMEA2665130_0129).
- L-Asparagine <=> L-Aspartate. L-Asparagine + H2O <=> L-Aspartate + Ammonia (R00485, EC 3.5.1.1). Catalysed by L-asparaginase: ansB (SAMEA2665130_2012), ansA (SAMEA2665130_2111).
- L-Asparagine <=> L-Aspartate. ATP + L-Aspartate + L-Glutamine + H2O <=> AMP + Diphosphate + L-Asparagine + L-Glutamate (R00578, EC 6.3.5.4). Catalysed by asparagine synthase (glutamine-hydrolysing): asnB (SAMEA2665130_2220).
- ITP <=> IDP. ITP + H2O <=> IDP + Orthophosphate (R00719, EC 3.6.1.73). Catalysed by inosine/xanthosine triphosphatase: SAMEA2665130_0529.
- ITP <=> IMP. ITP + H2O <=> IMP + Diphosphate (R00720, EC 3.6.1.66). Catalysed by XTP/dITP diphosphohydrolase: rdgB; nucleoside triphosphate diphosphatase: mazG.
- ITP <=> IDP. ATP + IDP <=> ADP + ITP (R00722, EC 2.7.4.6). Catalysed by nucleoside-diphosphate kinase: ndk.
- Ethanol <=> Acetaldehyde. Ethanol + NAD+ <=> Acetaldehyde + NADH + H+ (R00754, EC 1.1.1.1). Catalysed by acetaldehyde dehydrogenase / alcohol dehydrogenase: adhE.
- D-Ribose <=> D-Ribose 5-phosphate. ATP + D-Ribose <=> ADP + D-Ribose 5-phosphate (R01051, EC 2.7.1.15). Catalysed by ribokinase: rbsK (SAMEA2665130_0060).
- ADP-ribose <=> D-Ribose 5-phosphate. ADP-ribose + H2O <=> AMP + D-Ribose 5-phosphate (R01054, EC 3.6.1.13, 3.6.1.-). Catalysed by ADP-ribose diphosphatase: nudF_1 (SAMEA2665130_0421), nudF_2 (SAMEA2665130_1946); ADP compounds hydrolase: nudE (SAMEA2665130_0212).
- Histamine <=> L-Histidine. L-Histidine <=> Histamine + CO2 (R01167, EC 4.1.1.22). Catalysed by histidine decarboxylase: hdc_1 (SAMEA2665130_1235), hdc_2 (SAMEA2665130_2542).
- Butanal <=> Butanoyl-CoA. Butanal + CoA + NAD+ <=> Butanoyl-CoA + NADH + H+ (R01172, EC 1.2.1.10). Catalysed by acetaldehyde dehydrogenase / alcohol dehydrogenase: adhE.
- Acyl-[acyl-carrier protein] <=> trans-2,3-Dehydroacyl-[acyl-carrier protein]. Acyl-[acyl-carrier protein] + NADP+ <=> trans-2,3-Dehydroacyl-[acyl-carrier protein] + NADPH + H+ (R01404, EC 1.3.1.10). Catalysed by enoyl-[acyl-carrier protein] reductase I: fabI.
- Cob(I)alamin <=> Cobamide coenzyme. ATP + Cob(I)alamin <=> Triphosphate + Cobamide coenzyme (R01492, EC 2.5.1.17). Catalysed by cob(I)alamin adenosyltransferase: btuR.
- Deoxycytidine <=> dCMP. dCMP + H2O <=> Deoxycytidine + Orthophosphate (R01664, EC 3.1.3.5, 3.1.3.89). Catalysed by 5'-nucleotidase: nagD; 5'/3'-nucleotidase: surE; 5'-deoxynucleotidase: yfbR; 5'-nucleotidase / UDP-sugar diphosphatase: ushA.
- Pyridoxal <=> Pyridoxamine. Pyridoxamine + H2O + Oxygen <=> Pyridoxal + Ammonia + Hydrogen peroxide (R01710, EC 1.4.3.5). Catalysed by pyridoxamine 5'-phosphate oxidase: pdxH.
- Pyridoxal <=> Pyridoxine. Pyridoxine + Oxygen <=> Pyridoxal + Hydrogen peroxide (R01711, EC 1.4.3.5). Catalysed by pyridoxamine 5'-phosphate oxidase: pdxH.
- (R)-S-Lactoylglutathione <=> (R)-Lactate. (R)-S-Lactoylglutathione + H2O <=> Glutathione + (R)-Lactate (R01736, EC 3.1.2.6). Catalysed by hydroxyacylglutathione hydrolase: gloB (SAMEA2665130_0536), SAMEA2665130_1246.
- O-Acetyl-L-homoserine <=> L-Homoserine. Acetyl-CoA + L-Homoserine <=> CoA + O-Acetyl-L-homoserine (R01776, EC 2.3.1.31). Catalysed by homoserine O-succinyltransferase/O-acetyltransferase: metA.
- D-Glucosamine <=> D-Glucosamine 6-phosphate. ATP + D-Glucosamine <=> ADP + D-Glucosamine 6-phosphate (R01961, EC 2.7.1.8). Catalysed by glucosamine kinase: SAMEA2665130_0496.
- O-Acetyl-L-homoserine <=> L-Homocysteine. O-Acetyl-L-homoserine + Thiosulfate + Thioredoxin + H+ <=> L-Homocysteine + Sulfite + Thioredoxin disulfide + Acetate (R02026). Catalysed by cystathionine gamma-synthase: metB.
- Mannitol <=> D-Mannitol 1-phosphate. D-Mannitol 1-phosphate + H2O <=> Mannitol + Orthophosphate (R02167, EC 3.1.3.22). Catalysed by mannitol-1-/sugar-/sorbitol-6-phosphatase: yfbT (SAMEA2665130_0780); mannitol-1-/sugar-/sorbitol-6-/2-deoxyglucose-6-phosphatase: yniC (SAMEA2665130_1528).
- Arachidonate <=> Phosphatidylcholine. Phosphatidylcholine + H2O <=> 1-Acyl-sn-glycero-3-phosphocholine + Arachidonate (R01317, EC 3.1.1.4). Catalysed by phospholipase A1/A2: pldA.
- Nicotinamide-beta-riboside <=> Nicotinamide. Nicotinamide-beta-riboside + Orthophosphate <=> Nicotinamide + alpha-D-Ribose 1-phosphate (R02294, EC 2.4.2.1). Catalysed by purine-nucleoside phosphorylase: deoD_1, deoD_2.
- Nicotinamide-beta-riboside <=> Nicotinamide D-ribonucleotide. Nicotinamide D-ribonucleotide + H2O <=> Nicotinamide-beta-riboside + Orthophosphate (R02323, EC 3.1.3.5). Catalysed by 5'-nucleotidase: nagD; 5'/3'-nucleotidase: surE; 5'-nucleotidase / UDP-sugar diphosphatase: ushA.
- Nicotinamide D-ribonucleotide <=> NAD+. NAD+ + H2O <=> AMP + Nicotinamide D-ribonucleotide (R00103, EC 3.6.1.22, 3.6.1.9). Catalysed by NAD+ diphosphatase: nudC; nucleoside triphosphate diphosphatase: mazG.
- Nicotinamide D-ribonucleotide <=> NAD+. ATP + Nicotinamide D-ribonucleotide <=> Diphosphate + NAD+ (R00137, EC 2.7.7.18). Catalysed by nicotinate-nucleotide adenylyltransferase: nadD.
- Nicotinamide D-ribonucleotide <=> Nicotinate D-ribonucleotide. Nicotinamide D-ribonucleotide + H2O <=> Nicotinate D-ribonucleotide + Ammonia (R02322, EC 3.5.1.42). Catalysed by nicotinamide-nucleotide amidase: ygaD (SAMEA2665130_2338).
- Deoxycytidine <=> Deoxyuridine. Deoxycytidine + H2O <=> Deoxyuridine + Ammonia (R02485, EC 3.5.4.5). Catalysed by cytidine deaminase: cdd.
- Deoxyuridine <=> dUMP. ATP + Deoxyuridine <=> ADP + dUMP (R02099, EC 2.7.1.21). Catalysed by thymidine kinase: tdk.
- Deoxyuridine <=> dUMP. dUMP + H2O <=> Deoxyuridine + Orthophosphate (R02102, EC 3.1.3.5, 3.1.3.89). Catalysed by 5'-nucleotidase: nagD; 5'/3'-nucleotidase: surE; 5'-deoxynucleotidase: yfbR; 5'-nucleotidase / UDP-sugar diphosphatase: ushA.
- Deoxyuridine <=> Uracil. Deoxyuridine + Orthophosphate <=> Uracil + 2-Deoxy-D-ribose 1-phosphate (R02484, EC 2.4.2.3, 2.4.2.4, 2.4.2.1). Catalysed by uridine phosphorylase: udp_1, udp_2; thymidine phosphorylase: deoA; purine-nucleoside phosphorylase: deoD_1, deoD_2.
- (R)-S-Lactoylglutathione <=> Methylglyoxal. (R)-S-Lactoylglutathione <=> Glutathione + Methylglyoxal (R02530, EC 4.4.1.5). Catalysed by lactoylglutathione lyase: gloA (SAMEA2665130_1675).
- beta-D-Fructose 6-phosphate <=> alpha-D-Glucose 6-phosphate. alpha-D-Glucose 6-phosphate <=> beta-D-Fructose 6-phosphate (R02740, EC 5.3.1.9). Catalysed by glucose-6-phosphate isomerase: pgi.
- 2-Deoxy-D-ribose 1-phosphate <=> 2-Deoxy-D-ribose 5-phosphate (R02749, EC 5.4.2.7). Catalysed by phosphopentomutase: deoB.
- 2-Deoxy-D-ribose 5-phosphate <=> D-Glyceraldehyde 3-phosphate. 2-Deoxy-D-ribose 5-phosphate <=> D-Glyceraldehyde 3-phosphate + Acetaldehyde (R01066, EC 4.1.2.4). Catalysed by deoxyribose-phosphate aldolase: deoC (SAMEA2665130_0516).
- 2-Deoxy-D-ribose 5-phosphate <=> Deoxyribose. 2-Deoxy-D-ribose 5-phosphate + ADP <=> Deoxyribose + ATP (R02750, EC 2.7.1.15). Catalysed by ribokinase: rbsK.
- 3-Oxoacyl-[acyl-carrier protein] <=> (3R)-3-Hydroxyacyl-[acyl-carrier protein]. (3R)-3-Hydroxyacyl-[acyl-carrier protein] + NADP+ <=> 3-Oxoacyl-[acyl-carrier protein] + NADPH + H+ (R02767, EC 1.1.1.100). Catalysed by 3-oxoacyl-[acyl-carrier protein] reductase: fabG_3, fabG_5.
- (3R)-3-Hydroxyacyl-[acyl-carrier protein] <=> trans-2,3-Dehydroacyl-[acyl-carrier protein]. (3R)-3-Hydroxyacyl-[acyl-carrier protein] <=> trans-2,3-Dehydroacyl-[acyl-carrier protein] + H2O (R10208, EC 4.2.1.59). Catalysed by 3-hydroxyacyl-[acyl-carrier protein] dehydratase / trans-2-decenoyl-[acyl-carrier protein] isomerase: fabA; 3-hydroxyacyl-[acyl-carrier-protein] dehydratase: fabZ.
- UDP-N-acetylmuramoyl-L-alanine <=> UDP-N-acetylmuramoyl-L-alanyl-D-glutamate. ATP + UDP-N-acetylmuramoyl-L-alanine + D-Glutamate <=> ADP + Orthophosphate + UDP-N-acetylmuramoyl-L-alanyl-D-glutamate (R02783, EC 6.3.2.9). Catalysed by UDP-N-acetylmuramoylalanine--D-glutamate ligase: murD (SAMEA2665130_0386).
- UDP-N-acetylmuramoyl-L-alanyl-gamma-D-glutamyl-L-lysine <=> UDPMurNAc(oyl-L-Ala-D-gamma-Glu-L-Lys-D-Ala-D-Ala). ATP + UDP-N-acetylmuramoyl-L-alanyl-gamma-D-glutamyl-L-lysine + D-Alanyl-D-alanine <=> ADP + Orthophosphate + UDPMurNAc(oyl-L-Ala-D-gamma-Glu-L-Lys-D-Ala-D-Ala) (R04573, EC 6.3.2.10). Catalysed by UDP-N-acetylmuramoyl-tripeptide--D-alanyl-D-alanine ligase: murF.
- UDPMurNAc(oyl-L-Ala-D-gamma-Glu-L-Lys-D-Ala-D-Ala) <=> MurAc(oyl-L-Ala-D-gamma-Glu-L-Lys-D-Ala-D-Ala)-diphospho-undecaprenol. UDPMurNAc(oyl-L-Ala-D-gamma-Glu-L-Lys-D-Ala-D-Ala) + di-trans,poly-cis-Undecaprenyl phosphate <=> UMP + MurAc(oyl-L-Ala-D-gamma-Glu-L-Lys-D-Ala-D-Ala)-diphospho-undecaprenol (R05629, EC 2.7.8.13). Catalysed by phospho-N-acetylmuramoyl-pentapeptide-transferase: mraY.
- MurAc(oyl-L-Ala-D-gamma-Glu-L-Lys-D-Ala-D-Ala)-diphospho-undecaprenol <=> Undecaprenyl-diphospho-N-acetylmuramoyl-(N-acetylglucosamine)-L-alanyl-gamma-D-glutamyl-L-lysyl-D-alanyl-D-alanine. MurAc(oyl-L-Ala-D-gamma-Glu-L-Lys-D-Ala-D-Ala)-diphospho-undecaprenol + UDP-N-acetyl-alpha-D-glucosamine <=> Undecaprenyl-diphospho-N-acetylmuramoyl-(N-acetylglucosamine)-L-alanyl-gamma-D-glutamyl-L-lysyl-D-alanyl-D-alanine + UDP (R05662, EC 2.4.1.227). Catalysed by UDP-N-acetylglucosamine--N-acetylmuramyl-(pentapeptide) pyrophosphoryl-undecaprenol N-acetylglucosamine transferase: murG.
- XTP <=> Xanthosine 5'-phosphate. XTP + H2O <=> Xanthosine 5'-phosphate + Diphosphate (R02720, EC 3.6.1.66). Catalysed by XTP/dITP diphosphohydrolase: rdgB.
- Pantetheine <=> Pantetheine 4'-phosphate. ATP + Pantetheine <=> ADP + Pantetheine 4'-phosphate (R02971, EC 2.7.1.33). Catalysed by type I pantothenate kinase: coaA.
- UDP-N-acetylmuramoyl-L-alanine <=> UDP-N-acetylmuramate. ATP + UDP-N-acetylmuramate + L-Alanine <=> ADP + Orthophosphate + UDP-N-acetylmuramoyl-L-alanine (R03193, EC 6.3.2.8). Catalysed by UDP-N-acetylmuramate--alanine ligase: murC (SAMEA2665130_0389).
- O-Acetyl-L-homoserine <=> L-Cystathionine. O-Acetyl-L-homoserine + L-Cysteine <=> L-Cystathionine + Acetate (R03217, EC 2.5.1.48). Catalysed by cystathionine gamma-synthase: metB.
- 2',3'-Cyclic AMP <=> 3'-AMP. 2',3'-Cyclic AMP + H2O <=> 3'-AMP (R03537, EC 3.1.4.16). Catalysed by 2',3'-cyclic-nucleotide 2'-phosphodiesterase / 3'-nucleotidase: cpdB (SAMEA2665130_2708).
- 3'-AMP <=> Adenosine. 3'-AMP + H2O <=> Adenosine + Orthophosphate (R01562, EC 3.1.3.6). Catalysed by 2',3'-cyclic-nucleotide 2'-phosphodiesterase / 3'-nucleotidase: cpdB; 5'/3'-nucleotidase: surE.
- 2',3'-Cyclic UMP <=> 3'-UMP. 2',3'-Cyclic UMP + H2O <=> 3'-UMP (R03538, EC 3.1.4.16). Catalysed by 2',3'-cyclic-nucleotide 2'-phosphodiesterase / 3'-nucleotidase: cpdB.
- 3'-UMP <=> Uridine. 3'-UMP + H2O <=> Uridine + Orthophosphate (R01877, EC 3.1.3.6). Catalysed by 2',3'-cyclic-nucleotide 2'-phosphodiesterase / 3'-nucleotidase: cpdB; 5'/3'-nucleotidase: surE.
- Carbamate <=> Carbamoyl phosphate. ATP + Carbamate <=> ADP + Carbamoyl phosphate (R01395, EC 6.3.5.5). Catalysed by carbamoyl-phosphate synthase large subunit: carB; carbamoyl-phosphate synthase small subunit: carA.
- Hydrogen selenide <=> Selenophosphoric acid. ATP + Hydrogen selenide + H2O <=> AMP + Selenophosphoric acid + Orthophosphate (R03595, EC 2.7.9.3). Catalysed by selenide, water dikinase: selD (SAMEA2665130_2106).
- Linoleate <=> Phosphatidylcholine. Phosphatidylcholine + H2O <=> 1-Acyl-sn-glycero-3-phosphocholine + Linoleate (R07064, EC 3.1.1.4). Catalysed by phospholipase A1/A2: pldA.
- Glutaminyl-tRNA <=> L-Glutamine. ATP + L-Glutamine + tRNA(Gln) <=> AMP + Diphosphate + Glutaminyl-tRNA (R03652, EC 6.1.1.18). Catalysed by glutaminyl-tRNA synthetase: glnS (SAMEA2665130_2212).
- Phylloquinone <=> Phylloquinol. Phylloquinone + NADH + H+ <=> Phylloquinol + NAD+ (R03816, EC 1.6.5.2). Catalysed by NAD(P)H dehydrogenase (quinone): wrbA.
- 2',3'-Cyclic CMP <=> 3'-CMP. 2',3'-Cyclic CMP + H2O <=> 3'-CMP (R03929, EC 3.1.4.16). Catalysed by 2',3'-cyclic-nucleotide 2'-phosphodiesterase / 3'-nucleotidase: cpdB.
- 3'-CMP <=> Cytidine. 3'-CMP + H2O <=> Cytidine + Orthophosphate (R02370, EC 3.1.3.6). Catalysed by 2',3'-cyclic-nucleotide 2'-phosphodiesterase / 3'-nucleotidase: cpdB; 5'/3'-nucleotidase: surE.
- 3-Hydroxyisovaleryl-CoA <=> 3-Methylcrotonyl-CoA. 3-Hydroxyisovaleryl-CoA <=> 3-Methylcrotonyl-CoA + H2O (R04137, EC 4.2.1.17). Catalysed by 3-hydroxyacyl-CoA dehydrogenase / enoyl-CoA hydratase / 3-hydroxybutyryl-CoA epimerase: fadJ; 3-hydroxyacyl-CoA dehydrogenase / enoyl-CoA hydratase / 3-hydroxybutyryl-CoA epimerase / enoyl-CoA isomerase: fadB.
- Globoside <=> alpha-D-Galactosyl-(1->4)-beta-D-galactosyl-(1->4)-beta-D-glucosyl-(1<->1)-ceramide. alpha-D-Galactosyl-(1->4)-beta-D-galactosyl-(1->4)-beta-D-glucosyl-(1<->1)-ceramide + N-Acetyl-D-galactosamine <=> Globoside + H2O (R04184, EC 3.2.1.52). Catalysed by hexosaminidase: exo_I, chb.
- (2S,3S)-3-Hydroxy-2-methylbutanoyl-CoA <=> 2-Methylacetoacetyl-CoA. (2S,3S)-3-Hydroxy-2-methylbutanoyl-CoA + NAD+ <=> 2-Methylacetoacetyl-CoA + NADH + H+ (R04203, EC 1.1.1.35). Catalysed by 3-hydroxyacyl-CoA dehydrogenase / enoyl-CoA hydratase / 3-hydroxybutyryl-CoA epimerase: fadJ; 3-hydroxyacyl-CoA dehydrogenase / enoyl-CoA hydratase / 3-hydroxybutyryl-CoA epimerase / enoyl-CoA isomerase: fadB.
- (2S,3S)-3-Hydroxy-2-methylbutanoyl-CoA <=> 2-Methylbut-2-enoyl-CoA. (2S,3S)-3-Hydroxy-2-methylbutanoyl-CoA <=> 2-Methylbut-2-enoyl-CoA + H2O (R04204, EC 4.2.1.17). Catalysed by 3-hydroxyacyl-CoA dehydrogenase / enoyl-CoA hydratase / 3-hydroxybutyryl-CoA epimerase: fadJ; 3-hydroxyacyl-CoA dehydrogenase / enoyl-CoA hydratase / 3-hydroxybutyryl-CoA epimerase / enoyl-CoA isomerase: fadB.
- N-Acetyl-D-galactosaminyl-(N-acetylneuraminyl)-D-galactosyl-D-glucosylceramide <=> GM3. N-Acetyl-D-galactosaminyl-(N-acetylneuraminyl)-D-galactosyl-D-glucosylceramide + H2O <=> GM3 + N-Acetyl-D-galactosamine (R04586, EC 3.2.1.52). Catalysed by hexosaminidase: exo_I, chb.
- L-Selenocysteine <=> L-Selenocystathionine. O-Phosphorylhomoserine + L-Selenocysteine <=> L-Selenocystathionine + Orthophosphate (R04944, EC 2.5.1.48). Catalysed by cystathionine gamma-synthase: metB.
- L-Selenocystathionine <=> Selenohomocysteine. L-Selenocystathionine + H2O <=> Selenohomocysteine + Ammonia + Pyruvate (R04941, EC 4.4.1.13). Catalysed by cysteine-S-conjugate beta-lyase: patB.
- Selenohomocysteine <=> L-Selenomethionine. Selenohomocysteine + 5-Methyltetrahydropteroyltri-L-glutamate <=> L-Selenomethionine + Tetrahydropteroyltri-L-glutamate (R09365, EC 2.1.1.13, 2.1.1.14). Catalysed by 5-methyltetrahydrofolate--homocysteine methyltransferase: metH; 5-methyltetrahydropteroyltriglutamate--homocysteine methyltransferase: metE.
- L-Selenomethionine <=> Selenomethionyl-tRNA(Met). ATP + L-Selenomethionine + tRNA(Met) <=> AMP + Diphosphate + Selenomethionyl-tRNA(Met) (R04773, EC 6.1.1.10). Catalysed by methionyl-tRNA synthetase: metG (SAMEA2665130_1862).
- L-Selenocysteine <=> L-Selenocystathionine. O-Succinyl-L-homoserine + L-Selenocysteine <=> L-Selenocystathionine + Succinate (R04946, EC 2.5.1.48). Catalysed by cystathionine gamma-synthase: metB.
- GA2 <=> Lactosylceramide. GA2 + H2O <=> Lactosylceramide + N-Acetyl-D-galactosamine (R03492, EC 3.2.1.52). Catalysed by hexosaminidase: exo_I, chb.
- 2',3'-Cyclic GMP <=> Guanosine 3'-phosphate. 2',3'-Cyclic GMP + H2O <=> Guanosine 3'-phosphate (R05135, EC 3.1.4.16). Catalysed by 2',3'-cyclic-nucleotide 2'-phosphodiesterase / 3'-nucleotidase: cpdB.
- Guanosine 3'-phosphate <=> Guanosine. Guanosine 3'-phosphate + H2O <=> Guanosine + Orthophosphate (R02148, EC 3.1.3.6). Catalysed by 2',3'-cyclic-nucleotide 2'-phosphodiesterase / 3'-nucleotidase: cpdB; 5'/3'-nucleotidase: surE.
- trans-3-Chloroallyl aldehyde <=> trans-3-Chloro-2-propene-1-ol. trans-3-Chloro-2-propene-1-ol + NAD+ <=> trans-3-Chloroallyl aldehyde + NADH + H+ (R05233, EC 1.1.1.1). Catalysed by acetaldehyde dehydrogenase / alcohol dehydrogenase: adhE.
- cis-3-Chloroallyl aldehyde <=> cis-3-Chloro-2-propene-1-ol. cis-3-Chloro-2-propene-1-ol + NAD+ <=> cis-3-Chloroallyl aldehyde + NADH + H+ (R05234, EC 1.1.1.1). Catalysed by acetaldehyde dehydrogenase / alcohol dehydrogenase: adhE.
- Reduced riboflavin <=> Riboflavin. Reduced riboflavin + NADP+ <=> Riboflavin + NADPH + H+ (R05707, EC 1.5.1.41). Catalysed by NAD(P)H-flavin reductase: fre.
- 1-(1-Alkenyl)-sn-glycero-3-phosphoethanolamine <=> O-1-Alk-1-enyl-2-acyl-sn-glycero-3-phosphoethanolamine. O-1-Alk-1-enyl-2-acyl-sn-glycero-3-phosphoethanolamine + H2O <=> 1-(1-Alkenyl)-sn-glycero-3-phosphoethanolamine + Carboxylate (R07379, EC 3.1.1.4). Catalysed by phospholipase A1/A2: pldA.
- (R)-Lipoate <=> Lipoyl-AMP. ATP + (R)-Lipoate <=> Diphosphate + Lipoyl-AMP (R07770, EC 6.3.1.20). Catalysed by lipoate---protein ligase: lplA.
- Reduced riboflavin <=> Riboflavin. Reduced riboflavin + NAD+ <=> Riboflavin + NADH + H+ (R09750, EC 1.5.1.41). Catalysed by NAD(P)H-flavin reductase: fre.
- 1D-chiro-Inositol <=> 1-Keto-D-chiro-inositol. 1D-chiro-Inositol + NAD+ <=> 1-Keto-D-chiro-inositol + NADH + H+ (R09951, EC 1.1.1.369). Catalysed by myo-inositol 2-dehydrogenase / D-chiro-inositol 1-dehydrogenase: idhA.
- Maltose 6'-phosphate <=> Maltose. Maltose 6'-phosphate + H2O <=> Maltose + Orthophosphate (R10486, EC 3.1.3.90). Catalysed by maltose 6'-phosphate phosphatase: SAMEA2665130_1352.
- (S)-2-Aminobutanoate <=> 2-Oxobutanoate. (S)-2-Aminobutanoate + 2-Oxoglutarate <=> 2-Oxobutanoate + L-Glutamate (R10991, EC 2.6.1.42). Catalysed by branched-chain amino acid aminotransferase: ilvE.
- (S)-2-Aminobutanoate <=> gamma-L-Glutamyl-L-2-aminobutyrate. ATP + L-Glutamate + (S)-2-Aminobutanoate <=> ADP + Orthophosphate + gamma-L-Glutamyl-L-2-aminobutyrate (R10993, EC 6.3.2.2). Catalysed by glutamate---cysteine ligase: gshA.
- gamma-L-Glutamyl-L-2-aminobutyrate <=> Ophthalmate. ATP + gamma-L-Glutamyl-L-2-aminobutyrate + Glycine <=> ADP + Orthophosphate + Ophthalmate (R10994, EC 6.3.2.3). Catalysed by glutathione synthase: gshB.
- (R)-Lipoate <=> Enzyme N6-(lipoyl)lysine. ATP + (R)-Lipoate + [Lipoyl-carrier protein]-L-lysine <=> Protein N6-(lipoyl)lysine + AMP + Diphosphate (R11143, EC 6.3.1.20). Catalysed by lipoate---protein ligase: lplA.
- H. pylori KDO2-lipid IVA <=> Stearoyl-KDO2-lipid IVA. Octadecanoyl-[acyl-carrier protein] + H. pylori KDO2-lipid IVA <=> Stearoyl-KDO2-lipid IVA + Acyl-carrier protein (R12193, EC 2.3.1.-). Catalysed by Kdo2-lipid IVA lauroyltransferase/acyltransferase: htrB.
- Acyl-[acyl-carrier protein] <=> Acyl phosphate. Acyl-[acyl-carrier protein] + Orthophosphate <=> Acyl phosphate + Acyl-carrier protein (R12240, EC 2.3.1.274). Catalysed by phosphate acyltransferase: plsX (SAMEA2665130_1849).
- (R)-Lipoate <=> Lipoylprotein. ATP + (R)-Lipoate + Glycine cleavage system H <=> Lipoylprotein + AMP + Diphosphate (R12433, EC 6.3.1.20). Catalysed by lipoate---protein ligase: lplA.
- Dihydrolipoate <=> Dihydrolipoyl-AMP. ATP + Dihydrolipoate <=> Dihydrolipoyl-AMP + Diphosphate (R12434). Catalysed by lipoate---protein ligase: lplA.
- Acyl-[acyl-carrier protein] + Malonyl-[acyl-carrier protein] <=> 3-Oxoacyl-[acyl-carrier protein] + CO2 + Acyl-carrier protein (R02768, EC 2.3.1.179, 2.3.1.41). Catalysed by 3-oxoacyl-[acyl-carrier-protein] synthase I: fabB; 3-oxoacyl-[acyl-carrier-protein] synthase II: fabF.

[Other genes on the map]
- SAMEA2665130_1740: cbb3-type cytochrome c oxidase subunit I [K00404; EC 7.1.1.9]
- SAMEA2665130_1741: cytochrome c oxidase cbb3-type subunit II [K00405]
- ccoP2 (SAMEA2665130_1743): cytochrome c oxidase cbb3-type subunit III [K00406]
- SAMEA2665130_1742: cytochrome c oxidase cbb3-type subunit IV [K00407]
- petA (SAMEA2665130_0368): Ubiquinol-cytochrome c reductase iron-sulfur subunit [K00411; EC 7.1.1.8]
- petB (SAMEA2665130_0369): Cytochrome b [K00412]
- fbcH (SAMEA2665130_0370): ubiquinol-cytochrome c reductase cytochrome c1 subunit [K00413]
- SAMEA2665130_0133: Predicted outer membrane lipoprotein [K00424; EC 7.1.1.7]
- ybgT (SAMEA2665130_1132): Predicted outer membrane lipoprotein [K00424; EC 7.1.1.7]
- atpB (SAMEA2665130_3072): F-type H+-transporting ATPase subunit a [K02108]
- atpF (SAMEA2665130_3070): F-type H+-transporting ATPase subunit b [K02109]
- atpE (SAMEA2665130_3071): F-type H+-transporting ATPase subunit c [K02110]
- atpA (SAMEA2665130_3068): ATP synthase subunit alpha [K02111; EC 7.1.2.2, 7.2.2.1]
- atpD (SAMEA2665130_3066): ATP synthase subunit beta [K02112; EC 7.1.2.2, 7.2.2.1]
- atpH (SAMEA2665130_3069): F-type H+-transporting ATPase subunit delta [K02113]
- atpC (SAMEA2665130_3065): F-type H+-transporting ATPase subunit epsilon [K02114]
- atpG (SAMEA2665130_3067): F-type H+-transporting ATPase subunit gamma [K02115]
- fucU (SAMEA2665130_0775): L-fucose mutarotase [K02431; EC 5.1.3.29]
- nagB (SAMEA2665130_2215): Glucosamine-6-phosphate deaminase [K02564; EC 3.5.99.6]
- rfaC (SAMEA2665130_2884): Lipopolysaccharide heptosyltransferase 1 [K02841; EC 2.4.99.23]
- rfaF (SAMEA2665130_2883): ADP-heptose--LPS heptosyltransferase 2 [K02843; EC 2.4.99.24]
- rfaG (SAMEA2665130_2891): UDP-glucose:(heptosyl)LPS alpha-1,3-glucosyltransferase [K02844; EC 2.4.1.-]
- SAMEA2665130_0113: Lipid A core-O-antigen ligase and related enzymes [K02847; EC 2.4.99.26]
- rfaL (SAMEA2665130_2886): O-antigen ligase [K02847; EC 2.4.99.26]
- rfaQ (SAMEA2665130_2890): Lipopolysaccharide core heptosyltransferase rfaQ [K02849; EC 2.4.99.25]
- torC (SAMEA2665130_1364): trimethylamine-N-oxide reductase (cytochrome c), cytochrome c-type subunit TorC [K03532]
- torD (SAMEA2665130_1362): TorA specific chaperone [K03533]
- ftsI_1 (SAMEA2665130_0382): Peptidoglycan synthase FtsI precursor [K03587; EC 3.4.16.4]
- mgt (SAMEA2665130_0533): Monofunctional glycosyltransferase [K03814; EC 2.4.99.28]
- ndh (SAMEA2665130_1827): NADH dehydrogenase [K03885; EC 1.6.5.9]
- mrcB (SAMEA2665130_0446): Murein polymerase [K05365; EC 2.4.99.28, 3.4.16.4]
- mrcA (SAMEA2665130_0215): Penicillin-binding protein 1A [K05366; EC 2.4.99.28, 3.4.16.4]
- ftsI_2 (SAMEA2665130_2243): Peptidoglycan synthase FtsI precursor [K05515; EC 3.4.16.4]
- dacA (SAMEA2665130_2246): D-alanyl-D-alanine carboxypeptidase dacA precursor [K07258; EC 3.4.16.4]
- dacB (SAMEA2665130_2576): D-alanyl-D-alanine carboxypeptidase dacB precursor [K07259; EC 3.4.16.4, 3.4.21.-]
- ycgM (SAMEA2665130_2125): 2-keto-4-pentenoate hydratase\/2-oxohepta-3-ene-1,7-dioic acid hydratase (catechol pathway) [K29029; EC 5.3.2.2]

[Modules complete in this genome]
- Valine/isoleucine biosynthesis, pyruvate => valine / 2-oxobutanoate => isoleucine (M00019)
- Serine biosynthesis, glycerate-3P => serine (M00020)
- Cysteine biosynthesis, serine => cysteine (M00021)
- Shikimate pathway, phosphoenolpyruvate + erythrose-4P => chorismate (M00022)
- Tryptophan biosynthesis, chorismate => tryptophan (M00023)
- Riboflavin biosynthesis, plants and bacteria, GTP => riboflavin/FMN/FAD (M00125)
- Tetrahydrofolate biosynthesis, GTP => THF (M00126)
- Fumarate reductase, prokaryotes (M00150)
- Histidine biosynthesis, PRPP => histidine (M00026)
- Ornithine biosynthesis, glutamate => ornithine (M00028)
- Thiamine biosynthesis, prokaryotes, AIR (+ DXP/tyrosine) => TMP/TPP (M00127)
- De novo purine biosynthesis, PRPP + glutamine => IMP (M00048)
- Adenine ribonucleotide biosynthesis, IMP => ADP,ATP (M00049)
- Guanine ribonucleotide biosynthesis, IMP => GDP,GTP (M00050)
- De novo pyrimidine biosynthesis, glutamine (+ PRPP) => UMP (M00051)
- Pyrimidine ribonucleotide biosynthesis, UMP => UDP/UTP,CDP/CTP (M00052)
- Cytochrome c oxidase, cbb3-type (M00156)
- Deoxyribonucleotide biosynthesis, ADP/GDP/CDP/UDP => dATP/dGTP/dCTP/dUTP (M00053)
- beta-Oxidation, acyl-CoA synthesis (M00086)
- KDO2-lipid A biosynthesis, Raetz pathway, LpxL-LpxM type (M00060)
- CMP-KDO biosynthesis, ribulose-5P => CMP-KDO (M00063)
- ADP-LDmanHep biosynthesis, sedoheptulose-7P => ADP-LDmanHep (M00064)
- C1-unit interconversion, prokaryotes (M00140)
- Cytochrome bd ubiquinol oxidase (M00153)
- NADH:quinone oxidoreductase, prokaryotes (M00144)
- Succinate dehydrogenase, prokaryotes (M00149)
- Citrate cycle, first carbon oxidation, oxaloacetate => 2-oxoglutarate (M00010)
- Citrate cycle, second carbon oxidation, 2-oxoglutarate => oxaloacetate (M00011)
- Glyoxylate cycle (M00012)
- Glycolysis, core module involving three-carbon compounds (M00002)
- Gluconeogenesis, oxaloacetate => fructose-6P (M00003)
- Pentose phosphate pathway (Pentose phosphate cycle) (M00004)
- PRPP biosynthesis, ribose-5P => PRPP (M00005)
- Pentose phosphate pathway, oxidative phase, glucose-6P => ribulose-5P (M00006)
- NAD biosynthesis, aspartate => quinolinate => NAD (M00115)
- Menaquinone biosynthesis, chorismate (+ polyprenyl-PP) => menaquinol (M00116)
- Ubiquinone biosynthesis, prokaryotes, chorismate (+ polyprenyl-PP) => ubiquinol (M00117)
- Glutathione biosynthesis, glutamate => glutathione (M00118)
- Pantothenate biosynthesis, valine/L-aspartate => pantothenate (M00119)
- Pentose phosphate pathway, non-oxidative phase, fructose-6P => ribose-5P (M00007)
- Entner-Doudoroff pathway, glucose-6P => glyceraldehyde-3P + pyruvate (M00008)
- Citrate cycle (TCA cycle, Krebs cycle) (M00009)
- Proline biosynthesis, glutamate => proline (M00015)
- Lysine biosynthesis, succinyl-DAP pathway, aspartate => lysine (M00016)
- Methionine biosynthesis, aspartate => homoserine => methionine (M00017)
- Threonine biosynthesis, aspartate => homoserine => threonine (M00018)
- Coenzyme A biosynthesis, pantothenate => CoA (M00120)
- Heme biosynthesis, plants and bacteria, glutamate => heme (M00121)
- Biotin biosynthesis, pimeloyl-ACP/CoA => biotin (M00123)
- Pyridoxal phosphate biosynthesis, erythrose-4P => pyridoxal-P (M00124)
- Assimilatory sulfate reduction, sulfate => H2S (M00176)
- Cytochrome bc1 complex respiratory unit (M00151)
- Glycine cleavage system (M00621)
- Isoleucine biosynthesis, threonine => 2-oxobutanoate => isoleucine (M00570)
- Pimeloyl-ACP biosynthesis, BioC-BioH pathway, malonyl-ACP => pimeloyl-ACP (M00572)
- F-type ATPase, prokaryotes and chloroplasts (M00157)
- Phosphate acetyltransferase-acetate kinase pathway, acetyl-CoA => acetate (M00579)
- Leucine biosynthesis, 2-oxoisovalerate => 2-oxoisocaproate (M00432)
- Fatty acid biosynthesis, initiation (M00082)
- Fatty acid biosynthesis, elongation (M00083)
- CAM (Crassulacean acid metabolism), dark (M00168)
- Pyruvate oxidation, pyruvate => acetyl-CoA (M00307)
- beta-Oxidation (M00087)
- Phosphatidylethanolamine (PE) biosynthesis, PA => PS => PE (M00093)
- Arginine biosynthesis, ornithine => arginine (M00844)
- Siroheme biosynthesis, glutamyl-tRNA => siroheme (M00846)
- dTDP-L-Rha biosynthesis, Glc-1P => dTDP-L-Rha (M00793)
- Lipoic acid biosynthesis, plants and bacteria, octanoyl-ACP => dihydrolipoyl-E2/H (M00881)
- Pyrimidine deoxyribonucleotide biosynthesis, UDP => dTTP (M00938)
- UDP-GlcNAc biosynthesis, prokaryotes, Fru-6P => UDP-GlcNAc (M00909)
- UDP-MurNAc biosynthesis, Fru-6P => UDP-MurNAc (M00995)
- UDP-D-FucNAc4N biosynthesis, UDP-GlcNAc => UDP-D-FucNAc4N (M01037)
- UDP-GalNAcA biosynthesis, UDP-GlcNAc => UDP-GalNAcA (M01036)
- PreQ1 biosynthesis, GTP => 7-Aminomethyl-7-deazaguanine (M00988)
- UDP-GlcA/GalA biosynthesis, UDP-Glc => UDP-GlcA => UDP-GalA (M00999)
- UDP-ManNAcA biosynthesis, UDP-GlcNAc => UDP-ManNAcA (M01014)
- dTDP-D-Fuc4NAc biosynthesis, Glc-1P => dTDP-D-Fuc4NAc (M01025)
- Methylcitrate cycle (M00982)

[Related pathways]
- Glycolysis / Gluconeogenesis; Citrate cycle (TCA cycle); Pentose phosphate pathway; Pentose and glucuronate interconversions; Fructose and mannose metabolism; Galactose metabolism; Ascorbate and aldarate metabolism; Fatty acid biosynthesis; Fatty acid degradation; Mycolic acid biosynthesis; Secondary bile acid biosynthesis; Ubiquinone and other terpenoid-quinone biosynthesis; Oxidative phosphorylation; Arginine biosynthesis; Purine metabolism; Pyrimidine metabolism; Alanine, aspartate and glutamate metabolism; Glycine, serine and threonine metabolism; Monobactam biosynthesis; Cysteine and methionine metabolism; Valine, leucine and isoleucine degradation; Valine, leucine and isoleucine biosynthesis; Lysine biosynthesis; Lysine degradation; Arginine and proline metabolism; Carbapenem biosynthesis; Histidine metabolism; Tyrosine metabolism; Phenylalanine metabolism; Benzoate degradation; Tryptophan metabolism; Phenylalanine, tyrosine and tryptophan biosynthesis; Novobiocin biosynthesis; beta-Alanine metabolism; Taurine and hypotaurine metabolism; Selenocompound metabolism; Cyanoamino acid metabolism; D-Amino acid metabolism; Glutathione metabolism; Starch and sucrose metabolism; Other glycan degradation; Amino sugar and nucleotide sugar metabolism; Streptomycin biosynthesis; Polyketide sugar unit biosynthesis; Acarbose and validamycin biosynthesis; Lipopolysaccharide biosynthesis; O-Antigen nucleotide sugar biosynthesis; O-Antigen repeat unit biosynthesis; Exopolysaccharide biosynthesis; Peptidoglycan biosynthesis; Teichoic acid biosynthesis; Glycerolipid metabolism; Inositol phosphate metabolism; Glycerophospholipid metabolism; Ether lipid metabolism; alpha-Linolenic acid metabolism; Sphingolipid metabolism; Pyruvate metabolism; Chloroalkane and chloroalkene degradation; Naphthalene degradation; Aminobenzoate degradation; Glyoxylate and dicarboxylate metabolism; Nitrotoluene degradation; Propanoate metabolism; Butanoate metabolism; C5-Branched dibasic acid metabolism; One carbon pool by folate; Methane metabolism; Carbon fixation by Calvin cycle; Other carbon fixation pathways; Thiamine metabolism; Riboflavin metabolism; Vitamin B6 metabolism; Nicotinate and nicotinamide metabolism; Pantothenate and CoA biosynthesis; Biotin metabolism; Lipoic acid metabolism; Folate biosynthesis; Porphyrin metabolism; Terpenoid backbone biosynthesis; Limonene degradation; Pinene, camphor and geraniol degradation; Nitrogen metabolism; Sulfur metabolism; Caprolactam degradation; Biosynthesis of various plant secondary metabolites; Biosynthesis of unsaturated fatty acids
